SRR22360817_bin.11 (ParkinsonLab/Chicken_microbiome): Porphyrin and chlorophyll metabolism
Organism: an organism or community that the file does not name
13 reactions.
The model file names no subsystems; reactions are grouped by the subsystem or pathway that their identifiers have in BiGG, VMH, KEGG or MetaCyc, so a group may be only a fragment of its pathway.

- 2 5-Aminolevulinate → H+ + 2 H2O + Porphobilinogen in the cytosol. 5-aminolevulinate hydro-lyase (adding 5-aminolevulinate and cyclizing; porphobilinogen-forming) (EC 4.2.1.24), no gene assigned. KEGG R00036; MetaNetX MNXR103095.
- H2O + 4 Porphobilinogen → 4 NH3 + Hydroxymethylbilane in the cytosol. porphobilinogen:(4-[2-carboxyethyl]-3-[carboxymethyl]pyrrol-2-yl)methyltransferase (hydrolysing) (EC 2.5.1.61, 4.3.1.8), no gene assigned. KEGG R00084; MetaNetX MNXR100658.
- Hydroxymethylbilane ⇌ H2O + UroporphyrinogenIII in the cytosol. Hydroxymethylbilane hydro-lyase(cyclizing) (EC 4.2.1.75), no gene assigned. KEGG R03165; MetaNetX MNXR105139.
- 2 S-Adenosyl-L-methionine + UroporphyrinogenIII ⇌ H+ + 2 S-Adenosyl-homocysteine + Precorrin 2 in the cytosol. S-Adenosyl-L-methionine:uroporphyrin-III C-methyltransferase (EC 2.1.1.107), no gene assigned. KEGG R03194; MetaNetX MNXR105137.
- 4 H+ + UroporphyrinogenIII → 4 CO2 + CoproporphyrinogenIII in the cytosol. Uroporphyrinogen-III carboxy-lyase (EC 4.1.1.37), no gene assigned. KEGG R03197; MetaNetX MNXR105140.
- 2 S-Adenosyl-L-methionine + CoproporphyrinogenIII → 2 CO2 + 2 L-Methionine + ProtoporphyrinogenIX + 2 5'-Deoxyadenosine in the cytosol. coproporphyrinogen-III:S-adenosyl-L-methionine oxidoreductase(decarboxylating) (EC 1.3.98.3), no gene assigned. KEGG R06895; MetaNetX MNXR96881.
- Fe2+ + Protoporphyrin ⇌ 2 H+ + Heme in the cytosol. protoheme ferro-lyase (protoporphyrin-forming) (EC 4.99.1.1), no gene assigned.
- Dimethylbenzimidazole + Nicotinate ribonucleotide ⇌ H+ + Niacin + alpha-Ribazole 5'-phosphate in the cytosol. Nicotinate-nucleotide:dimethylbenzimidazole phospho-D-ribosyltransferase (EC 2.4.2.21), no gene assigned. KEGG R04148; MetaNetX MNXR101979.
- H2O + alpha-Ribazole 5'-phosphate → Phosphate + alpha-Ribazole in the cytosol. alpha-ribazole 5-phosphate phosphatase (EC 3.1.3.73), no gene assigned. KEGG R04594; MetaNetX MNXR104116.
- alpha-Ribazole + Adenosylcobinamide-GDP ⇌ H+ + GMP + Calomide in the cytosol. Adenosylcobalamin 5'-phosphate synthase (EC 2.7.8.26), no gene assigned. KEGG R05223; MetaNetX MNXR95469.
- ATP + Cobinamide ⇌ Adenosyl cobinamide + Triphosphate in the cytosol. ATP:cobinamide Cobeta-adenosyltransferase (EC 2.5.1.17), no gene assigned.
- ATP + Adenosyl cobinamide → ADP + H+ + Adenosyl cobinamide phosphate in the cytosol. Adenosyl cobinamide kinase (EC 2.7.1.156), no gene assigned. KEGG R05221; MetaNetX MNXR95465.
- GTP + Adenosyl cobinamide phosphate ⇌ PPi + Adenosylcobinamide-GDP in the cytosol. Adenosyl cobinamide phosphate guanyltransferase (EC 2.7.7.62), no gene assigned. KEGG R05222; MetaNetX MNXR95216.